445971.6 (emmamglass/ProbioticsAndWomensHealth): Phenylalanine metabolism
Organism: Anaerofustis stercorihominis DSM 17244
9 reactions and 14 genes.
The model file names no subsystems; reactions are grouped by the subsystem or pathway that their identifiers have in BiGG, VMH, KEGG or MetaCyc, so a group may be only a fragment of its pathway.
Identifiers like tte:TTE1206 are KEGG genes, often of other species, which seem to stand in for this genome's matching genes.

1. Phenylalanine Transaminase, EC 2.6.1.1, 2.6.1.5, 2.6.1.57
   Phenylpyruvate + L-Glutamate ⇌ L-Phenylalanine + 2-Oxoglutarate  (cytosol)
   Genes: tte:TTE1206 or cdc:CD196_2223 or cazo:G3A45_01290 or crs:FQB35_05745

2. 2-phenylacetamide amidohydrolase, EC 3.5.1.4
   2-Phenylacetamide + H2O + H+ ⇌ PACT + NH3  (cytosol)
   Genes: vei:Veis_0353 or lagg:B0E33_10030

3. Phenylacetate-Coa Ligase, EC 6.2.1.30
   ATP + CoA + PACT → PPi + AMP + 2 H+ + Phenylacetyl-CoA  (cytosol)
   Genes: dwd:DSCW_47150 or dba:Dbac_1405 or dov:DSCO28_35770

4. R09840, EC 3.1.2.-
   Phenylacetyl-CoA + H2O → 2-phenylacetate + CoA + H+  (cytosol)
   Genes: bprs:CK3_13480

5. 4-Hydroxy-2-Oxopentanoate Pyruvate-Lyase (Acetaldehyde-Forming), EC 4.1.3.39
   Pyruvate + Acetaldehyde ⇌ 4-Hydroxy-2-oxovalerate  (cytosol)
   Genes: smal:SMALA_7757

6. Caffeoyl-CoA O-methyltransferase, EC 2.1.1.104
   Caffeoyl-CoA + S-Adenosyl-L-methionine ⇌ Feruloyl-CoA + S-Adenosyl-homocysteine + H+  (cytosol)
   Genes: fnu:FN0314

7. 3-Hydroxyadipyl-Coa Dehydrogenase, EC 1.1.1.157, 1.1.1.35
   (3S)-3-Hydroxyadipyl-CoA + NAD ⇌ 3-Oxoadipyl-CoA + NADH + H+  (cytosol)
   Genes: bprl:CL2_10540

8. 2-hydroxy-6-ketononotrienedioate hydrolase, EC 3.7.1.-, 3.7.1.14
   2-Hydroxy-6-ketononatrienedioate + H2O → Oxopent-4-enoate + H+ + Fumarate  (cytosol)
   Genes: age:AA314_01990

9. 2-Hydroxy-6-Oxonona-2,4-Diene-1,9-Dioate Succinylhydrolase, EC 3.7.1.-, 3.7.1.14
   2-Hydroxy-6-oxonona-2,4-diene-1,9-dioate + H2O → Succinate + H+ + Oxopent-4-enoate  (cytosol)
   Genes: age:AA314_01990